One subsystem of GCA_042849935.1 (dienerlab/2026_strain_course), a genome-scale metabolic model of an organism or community that the file does not name: 63 reactions and 11 genes.

1. ATP:D-fructose 6-phosphotransferase, EC 2.7.1.4
   ATP + D-Fructose -> H+ + ADP + D-fructose-6-phosphate  (cytosol)
   Genes: BAABZL010000001_1_518

2. ATP:D-fructose-6-phosphate 1-phosphotransferase, EC 2.7.1.11
   ATP + D-fructose-6-phosphate -> H+ + ADP + D-fructose-1,6-bisphosphate  (cytosol)
   Genes: BAABZL010000001_1_133 or BAABZL010000001_1_2512

3. D-fructose-1,6-bisphosphate D-glyceraldehyde-3-phosphate-lyase (glycerone-phosphate-forming), EC 4.1.2.13
   D-fructose-1,6-bisphosphate <-> Glycerone-phosphate + Glyceraldehyde3-phosphate  (cytosol)
   Genes: BAABZL010000001_1_1522 or BAABZL010000001_1_2996 or BAABZL010000001_1_3318 or BAABZL010000001_1_4569 or BAABZL010000001_1_626

4. sn-Glycerol-3-phosphate:NAD+ 2-oxidoreductase, EC 1.1.1.94
   H+ + NADH + Glycerone-phosphate -> NAD + Glycerol-3-phosphate  (cytosol)
   Genes: BAABZL010000001_1_3135

5. Sedoheptulose 1,7-bisphosphate D-glyceraldehyde-3-phosphate-lyase, EC 4.1.2.13
   Sedoheptulose 1,7-bisphosphate <-> Glycerone-phosphate + D-Erythrose4-phosphate  (cytosol)
   Genes: BAABZL010000001_1_1522 or BAABZL010000001_1_2996 or BAABZL010000001_1_3318 or BAABZL010000001_1_4569 or BAABZL010000001_1_626

6. D-Fructose 1-phosphate D-glyceraldehyde-3-phosphate-lyase, EC 4.1.2.13
   D-fructose-1-phosphate <-> Glycerone-phosphate + D-Glyceraldehyde  (cytosol)
   Genes: BAABZL010000001_1_1522 or BAABZL010000001_1_2996 or BAABZL010000001_1_3318 or BAABZL010000001_1_4569 or BAABZL010000001_1_626

7. beta-D-fructose-1,6-bisphosphate D-glyceraldehyde-3-phosphate-lyase (glycerone-phosphate-forming), EC 4.1.2.13
   1,6-di-O-phosphonato-beta-D-fructofuranose <-> Glycerone-phosphate + Glyceraldehyde3-phosphate  (cytosol)
   Genes: BAABZL010000001_1_1522 or BAABZL010000001_1_2996 or BAABZL010000001_1_3318 or BAABZL010000001_1_4569 or BAABZL010000001_1_626

8. CTP:D-fructose-6-phosphate 1-phosphotransferase, EC 2.7.1.11
   CTP + D-fructose-6-phosphate -> H+ + CDP + D-fructose-1,6-bisphosphate  (cytosol)
   Genes: BAABZL010000001_1_133 or BAABZL010000001_1_2512

9. UTP:D-fructose-6-phosphate 1-phosphotransferase, EC 2.7.1.11
   UTP + D-fructose-6-phosphate -> H+ + UDP + D-fructose-1,6-bisphosphate  (cytosol)
   Genes: BAABZL010000001_1_133 or BAABZL010000001_1_2512

10. ITP:D-fructose-6-phosphate 1-phosphotransferase, EC 2.7.1.11
   ITP + D-fructose-6-phosphate -> H+ + IDP + D-fructose-1,6-bisphosphate  (cytosol)
   Genes: BAABZL010000001_1_133 or BAABZL010000001_1_2512

11. D-glucose-6-phosphate aldose-ketose-isomerase, EC 5.3.1.9
   D-glucose-6-phosphate <-> D-fructose-6-phosphate  (cytosol)
   Genes: BAABZL010000001_1_1672 or BAABZL010000001_1_328

12. beta-D-Glucose 6-phosphate ketol-isomerase, EC 5.3.1.9
   beta-D-Glucose 6-phosphate <-> D-fructose-6-phosphate  (cytosol)
   Genes: BAABZL010000001_1_1672 or BAABZL010000001_1_328

13. ITP:D-fructose 6-phosphotransferase, EC 2.7.1.1, 2.7.1.2
   ITP + D-Fructose -> H+ + IDP + D-fructose-6-phosphate  (cytosol)
   Genes: BAABZL010000001_1_518

14. dATP:D-fructose 6-phosphotransferase, EC 2.7.1.1, 2.7.1.2
   D-Fructose + dATP -> H+ + D-fructose-6-phosphate + dADP  (cytosol)
   Genes: BAABZL010000001_1_518

15. ATP:D-mannose 6-phosphotransferase, EC 2.7.1.1, 2.7.1.2
   ATP + D-Mannose -> H+ + ADP + D-mannose-6-phosphate  (cytosol)
   Genes: BAABZL010000001_1_518

16. ITP:D-mannose 6-phosphotransferase, EC 2.7.1.1, 2.7.1.2
   ITP + D-Mannose -> H+ + IDP + D-mannose-6-phosphate  (cytosol)
   Genes: BAABZL010000001_1_518

17. dATP:D-mannose 6-phosphotransferase, EC 2.7.1.1, 2.7.1.2
   dATP + D-Mannose -> H+ + D-mannose-6-phosphate + dADP  (cytosol)
   Genes: BAABZL010000001_1_518

18. ATP:beta-D-glucose 6-phosphotransferase, EC 2.7.1.1, 2.7.1.2
   beta-D-Glucose + ATP -> H+ + ADP + beta-D-Glucose 6-phosphate  (cytosol)
   Genes: BAABZL010000001_1_518

19. alpha-D-Glucose 6-phosphate ketol-isomerase, EC 5.3.1.9
   D-glucose-6-phosphate <-> beta-D-Glucose 6-phosphate  (cytosol)
   Genes: BAABZL010000001_1_1672 or BAABZL010000001_1_328

20. ATP:Sedoheptulose 7-phosphate 1-phosphotransferase, EC 2.7.1.11
   ATP + Sedoheptulose7-phosphate -> H+ + ADP + Sedoheptulose 1,7-bisphosphate  (cytosol)
   Genes: BAABZL010000001_1_133 or BAABZL010000001_1_2512

21. CTP:Sedoheptulose 7-phosphate 1-phosphotransferase, EC 2.7.1.11
   CTP + Sedoheptulose7-phosphate -> H+ + CDP + Sedoheptulose 1,7-bisphosphate  (cytosol)
   Genes: BAABZL010000001_1_133 or BAABZL010000001_1_2512

22. UTP:Sedoheptulose 7-phosphate 1-phosphotransferase, EC 2.7.1.11
   UTP + Sedoheptulose7-phosphate -> H+ + UDP + Sedoheptulose 1,7-bisphosphate  (cytosol)
   Genes: BAABZL010000001_1_133 or BAABZL010000001_1_2512

23. ITP:Sedoheptulose 7-phosphate 1-phosphotransferase, EC 2.7.1.11
   ITP + Sedoheptulose7-phosphate -> H+ + IDP + Sedoheptulose 1,7-bisphosphate  (cytosol)
   Genes: BAABZL010000001_1_133 or BAABZL010000001_1_2512

24. ATP:D-glucosamine 6-phosphotransferase, EC 2.7.1.1, 2.7.1.2
   ATP + GLUM -> H+ + ADP + D-Glucosamine phosphate  (cytosol)
   Genes: BAABZL010000001_1_518

25. ITP:D-glucosamine 6-phosphotransferase, EC 2.7.1.1, 2.7.1.2
   ITP + GLUM -> H+ + IDP + D-Glucosamine phosphate  (cytosol)
   Genes: BAABZL010000001_1_518

26. dATP:D-glucosamine 6-phosphotransferase, EC 2.7.1.1, 2.7.1.2
   dATP + GLUM -> H+ + D-Glucosamine phosphate + dADP  (cytosol)
   Genes: BAABZL010000001_1_518

27. ATP:D-hexose 6-phosphotransferase, EC 2.7.1.1, 2.7.1.2
   ATP + D-Hexose -> ADP + D-Hexose 6-phosphate  (cytosol)
   Genes: BAABZL010000001_1_518

28. ITP:D-hexose 6-phosphotransferase, EC 2.7.1.1, 2.7.1.2
   ITP + D-Hexose -> IDP + D-Hexose 6-phosphate  (cytosol)
   Genes: BAABZL010000001_1_518

29. dATP:D-hexose 6-phosphotransferase, EC 2.7.1.1, 2.7.1.2
   dATP + D-Hexose -> dADP + D-Hexose 6-phosphate  (cytosol)
   Genes: BAABZL010000001_1_518

30. ATP:D-hexose 6-phosphotransferase, EC 2.7.1.1, 2.7.1.2
   ATP + Sorbitol -> H+ + ADP + Sorbitol 6-phosphate  (cytosol)
   Genes: BAABZL010000001_1_518

31. ITP:D-hexose 6-phosphotransferase, EC 2.7.1.1, 2.7.1.2
   ITP + Sorbitol -> H+ + IDP + Sorbitol 6-phosphate  (cytosol)
   Genes: BAABZL010000001_1_518

32. dATP:D-hexose 6-phosphotransferase, EC 2.7.1.1, 2.7.1.2
   dATP + Sorbitol -> H+ + dADP + Sorbitol 6-phosphate  (cytosol)
   Genes: BAABZL010000001_1_518

33. ATP:D-tagatose-6-phosphate 1-phosphotransferase, EC 2.7.1.11
   ATP + D-Tagatose 6-phosphate -> H+ + ADP + D-Tagatose 1,6-biphosphate  (cytosol)
   Genes: BAABZL010000001_1_133 or BAABZL010000001_1_2512

34. CTP:D-Tagatose 6-phosphate 1-phosphotransferase, EC 2.7.1.11
   CTP + D-Tagatose 6-phosphate -> H+ + CDP + D-Tagatose 1,6-biphosphate  (cytosol)
   Genes: BAABZL010000001_1_133 or BAABZL010000001_1_2512

35. UTP:D-Tagatose 6-phosphate 1-phosphotransferase, EC 2.7.1.11
   UTP + D-Tagatose 6-phosphate -> H+ + UDP + D-Tagatose 1,6-biphosphate  (cytosol)
   Genes: BAABZL010000001_1_133 or BAABZL010000001_1_2512

36. ITP:D-Tagatose 6-phosphate 1-phosphotransferase, EC 2.7.1.11
   ITP + D-Tagatose 6-phosphate -> H+ + IDP + D-Tagatose 1,6-biphosphate  (cytosol)
   Genes: BAABZL010000001_1_133 or BAABZL010000001_1_2512

37. D-glucose transport in via proton symport
   D-Glucose [extracellular space] + H+ [extracellular space] -> H+ [cytosol] + D-Glucose [cytosol]

38. ATP:D-glucose 6-phosphotransferase, EC 2.7.1.1, 2.7.1.2
   D-Glucose + ATP -> H+ + ADP + D-glucose-6-phosphate  (cytosol)
   Genes: BAABZL010000001_1_518

39. ITP:D-glucose 6-phosphotransferase, EC 2.7.1.1, 2.7.1.2
   D-Glucose + ITP -> H+ + D-glucose-6-phosphate + IDP  (cytosol)
   Genes: BAABZL010000001_1_518

40. dATP:D-glucose 6-phosphotransferase, EC 2.7.1.1, 2.7.1.2
   D-Glucose + dATP -> H+ + D-glucose-6-phosphate + dADP  (cytosol)
   Genes: BAABZL010000001_1_518

41. ITP:D-glucose 6-phosphotransferase, EC 2.7.1.1, 2.7.1.2
   ITP + ALPHA-D-GLUCOSE -> H+ + IDP + 6-O-phosphonato-alpha-D-glucopyranose  (cytosol)
   Genes: BAABZL010000001_1_518

42. alpha-D-Glucose 6-phosphate ketol-isomerase, EC 5.3.1.9
   6-O-phosphonato-alpha-D-glucopyranose <-> 6-O-phosphonato-beta-D-fructofuranose  (cytosol)
   Genes: BAABZL010000001_1_1672 or BAABZL010000001_1_328

43. CTP:D-fructose-6-phosphate 1-phosphotransferase, EC 2.7.1.11
   CTP + 6-O-phosphonato-beta-D-fructofuranose -> H+ + CDP + 1,6-di-O-phosphonato-beta-D-fructofuranose  (cytosol)
   Genes: BAABZL010000001_1_133 or BAABZL010000001_1_2512

44. UTP:D-fructose-6-phosphate 1-phosphotransferase, EC 2.7.1.11
   UTP + 6-O-phosphonato-beta-D-fructofuranose -> H+ + UDP + 1,6-di-O-phosphonato-beta-D-fructofuranose  (cytosol)
   Genes: BAABZL010000001_1_133 or BAABZL010000001_1_2512

45. ITP:D-fructose-6-phosphate 1-phosphotransferase, EC 2.7.1.11
   ITP + 6-O-phosphonato-beta-D-fructofuranose -> H+ + IDP + 1,6-di-O-phosphonato-beta-D-fructofuranose  (cytosol)
   Genes: BAABZL010000001_1_133 or BAABZL010000001_1_2512

46. ATP:D-fructose-6-phosphate 1-phosphotransferase, EC 2.7.1.11
   ATP + 6-O-phosphonato-beta-D-fructofuranose -> H+ + ADP + 1,6-di-O-phosphonato-beta-D-fructofuranose  (cytosol)
   Genes: BAABZL010000001_1_133 or BAABZL010000001_1_2512

47. ITP:D-glucose 6-phosphotransferase, EC 2.7.1.1, 2.7.1.2
   beta-D-Glucose + ITP -> H+ + IDP + beta-D-Glucose 6-phosphate  (cytosol)
   Genes: BAABZL010000001_1_518

48. ATP:D-fructose 6-phosphotransferase, EC 2.7.1.4
   ATP + D-Fructose -> H+ + ADP + 6-O-phosphonato-beta-D-fructofuranose  (cytosol)
   Genes: BAABZL010000001_1_518

49. ITP:D-fructose 6-phosphotransferase, EC 2.7.1.1, 2.7.1.2
   ITP + D-Fructose -> H+ + IDP + 6-O-phosphonato-beta-D-fructofuranose  (cytosol)
   Genes: BAABZL010000001_1_518

50. dATP:D-glucose 6-phosphotransferase, EC 2.7.1.1, 2.7.1.2
   dATP + ALPHA-D-GLUCOSE -> H+ + dADP + 6-O-phosphonato-alpha-D-glucopyranose  (cytosol)
   Genes: BAABZL010000001_1_518

51. dATP:D-glucose 6-phosphotransferase, EC 2.7.1.1, 2.7.1.2
   beta-D-Glucose + dATP -> H+ + dADP + beta-D-Glucose 6-phosphate  (cytosol)
   Genes: BAABZL010000001_1_518

52. dATP:D-fructose 6-phosphotransferase, EC 2.7.1.1, 2.7.1.2
   D-Fructose + dATP -> H+ + dADP + 6-O-phosphonato-beta-D-fructofuranose  (cytosol)
   Genes: BAABZL010000001_1_518

53. ATP:D-mannose 6-phosphotransferase, EC 2.7.1.1, 2.7.1.2
   ATP + ALPHA-D-MANNOSE -> H+ + ADP + D-mannose-6-phosphate  (cytosol)
   Genes: BAABZL010000001_1_518

54. ATP:D-mannose 6-phosphotransferase, EC 2.7.1.1, 2.7.1.2
   ATP + beta-D-Mannose -> H+ + ADP + D-mannose-6-phosphate  (cytosol)
   Genes: BAABZL010000001_1_518

55. ITP:D-mannose 6-phosphotransferase, EC 2.7.1.1, 2.7.1.2
   ITP + ALPHA-D-MANNOSE -> H+ + IDP + D-mannose-6-phosphate  (cytosol)
   Genes: BAABZL010000001_1_518

56. ITP:D-mannose 6-phosphotransferase, EC 2.7.1.1, 2.7.1.2
   ITP + beta-D-Mannose -> H+ + IDP + D-mannose-6-phosphate  (cytosol)
   Genes: BAABZL010000001_1_518

57. dATP:D-mannose 6-phosphotransferase, EC 2.7.1.1, 2.7.1.2
   dATP + ALPHA-D-MANNOSE -> H+ + D-mannose-6-phosphate + dADP  (cytosol)
   Genes: BAABZL010000001_1_518

58. dATP:D-mannose 6-phosphotransferase, EC 2.7.1.1, 2.7.1.2
   dATP + beta-D-Mannose -> H+ + D-mannose-6-phosphate + dADP  (cytosol)
   Genes: BAABZL010000001_1_518

59. ATP:alpha-D-glucose 6-phosphotransferase, EC 2.7.1.1, 2.7.1.2
   ATP + ALPHA-D-GLUCOSE -> H+ + ADP + 6-O-phosphonato-alpha-D-glucopyranose  (cytosol)
   Genes: BAABZL010000001_1_518

60. ATP:D-glucosamine 6-phosphotransferase, EC 2.7.1.1, 2.7.1.2
   ATP + beta-D-Glucosamine -> H+ + ADP + D-Glucosamine phosphate  (cytosol)
   Genes: BAABZL010000001_1_518

61. ITP:D-glucosamine 6-phosphotransferase, EC 2.7.1.1, 2.7.1.2
   ITP + beta-D-Glucosamine -> H+ + IDP + D-Glucosamine phosphate  (cytosol)
   Genes: BAABZL010000001_1_518

62. dATP:D-glucosamine 6-phosphotransferase, EC 2.7.1.1, 2.7.1.2
   dATP + beta-D-Glucosamine -> H+ + D-Glucosamine phosphate + dADP  (cytosol)
   Genes: BAABZL010000001_1_518

63. ATP:D-fructose 6-phosphotransferase, EC 2.7.1.4
   ATP + FRUCTOSE -> H+ + ADP + 6-O-phosphonato-beta-D-fructofuranose  (cytosol)
   Genes: BAABZL010000001_1_518

Genes: BAABZL010000001_1_518, BAABZL010000001_1_133, BAABZL010000001_1_2512, BAABZL010000001_1_1672, BAABZL010000001_1_328, BAABZL010000001_1_3135, BAABZL010000001_1_1522, BAABZL010000001_1_2996, BAABZL010000001_1_3318, BAABZL010000001_1_4569, BAABZL010000001_1_626

Subsystem: 1,3-propanediol biosynthesis (engineered)